AGORA2 Lactobacillus kunkeei EFB6: Cholesterol metabolism
Organism: Lactobacillus kunkeei EFB6
4 reactions and 2 genes.
Reactions are grouped by the subsystem they have in other AGORA2 strains.

- Dimethylallyl diphosphate + Isopentenyl diphosphate => Geranyl diphosphate + Diphosphate in the cytoplasm. Dimethylallyltranstransferase (EC 2.5.1.1), encoded by unknown gene and LAKU_RS00060 and unknown genes.
- Geranyl diphosphate + Isopentenyl diphosphate => Farnesyl diphosphate + Diphosphate in the cytoplasm. Geranyltranstransferase (EC 2.5.1.10), encoded by LAKU_RS00060 and unknown genes.
- Farnesyl diphosphate + Isopentenyl diphosphate => Diphosphate + trans,trans,cis-Geranylgeranyl diphosphate in the cytoplasm. Farnesyltranstransferase (Trans, Trans, Cis-Geranylgeranyl Diphosphate-Generating) (EC 2.5.1.-), encoded by LAKU_RS01695.
- CoA + (R)-mevalonate + 2 NADP+ <=> 2 H+ + Hydroxymethylglutaryl-CoA + 2 NADPH in the cytoplasm. (R)-Mevalonate:NADP+ Oxidoreductase (Coa Acylating) (EC 1.1.1.34), no gene assigned.